GEM_coregenes_L_reuteri_in_MRS (Wannesvb/2025_GEMS_syncom_vagina): genome-scale metabolic model of an organism or community that the file does not name
File GEM_coregenes_L_reuteri_in_MRS.xml in the GitHub repository Wannesvb/2025_GEMS_syncom_vagina.

The model has 1314 reactions, 900 metabolites and 423 genes. Metabolites by compartment: cytosol 605, extracellular space 171, periplasm 124.
The model file names no subsystems; reactions are grouped by the subsystem or pathway that their identifiers have in BiGG, VMH, KEGG or MetaCyc, so a group may be only a fragment of its pathway.

Subsystems (reactions, genes):
- Reactions with no subsystem: 191, 12
- Transport: 128, 79
- Transport, Inner Membrane: 102, 33
- Glycerophospholipid metabolism: 76, 7
- Nucleotide Salvage Pathway: 71, 41
- Cofactor and Prosthetic Group Biosynthesis: 53, 34
- Alternate Carbon Metabolism: 51, 34
- Transport, Outer Membrane Porin: 39, 1
- Amino Acid Metabolism: 38, 9
- Transport, extracellular: 37, 21
- Nucleotide Metabolism: 32, 14
- Methionine Metabolism: 27, 10
- Cell Envelope Biosynthesis: 25, 18
- Purine and Pyrimidine Biosynthesis: 22, 25
- Inorganic Ion Transport and Metabolism: 22, 10
- Glycolysis / Gluconeogenesis: 20, 31
- Membrane Lipid Metabolism: 18, 3
- Arginine and proline metabolism: 18, 12
- Exchange and demand reactions: 13, 0
- Cofactor and Prosthetic Group Metabolism: 12, 12
- Pyruvate metabolism: 11, 12
- Lipids: 11, 0
- Cysteine Metabolism: 11, 7
- ATP-driven transport: 10, 5
- Oxidative Phosphorylation: 10, 11
- Nucleotides and nucleic acids: 9, 5
- Folate Metabolism: 9, 8
- Pentose phosphate pathway: 9, 7
- Fatty acid synthesis: 9, 1
- Butanoate metabolism: 8, 4
- Threonine and Lysine Metabolism: 8, 7
- Tyrosine, Tryptophan, and Phenylalanine Metabolism: 8, 2
- Cell wall: 8, 2
- Valine, leucine and isoleucine degradation: 7, 5
- Amino acids and related molecules: 7, 5
- Purine metabolism: 6, 5
- Alanine and Aspartate Metabolism: 6, 7
- Starch and sucrose metabolism: 6, 4
- Metabolite Repair: 6, 1
- Transport, Outer Membrane: 5, 0
- Valine, leucine, and isoleucine metabolism: 5, 1
- Glycine and Serine Metabolism: 5, 4
- Citric Acid Cycle: 5, 4
- Cell Wall/Membrane/Envelope Metabolism: 5, 5
- Pyrimidine metabolism: 5, 4
- Secondary transporters: 4, 1
- Carbohydrate Metabolism: 4, 4
- Methylglyoxal Metabolism: 4, 4
- Carbohydrates and related molecules: 4, 3
- Sterol Biosynthesis: 4, 4
- Iron uptake and metabolism: 4, 1
- Galactose metabolism: 4, 4
- Ubiquinone and other terpenoid-quinone biosynthesis: 3, 0
- Transport of unknown mechanism: 3, 0
- Fructose and mannose metabolism: 3, 2
- Energy Production and Conversion: 3, 5
- Murein Recycling: 3, 2
- Glutamate metabolism: 3, 3
- Murein Biosynthesis: 3, 4
- Phenylalanine, tyrosine and tryptophan biosynthesis: 3, 0
- Thiamine metabolism: 3, 2
- Transport, ABC system: 2, 1
- Nucleotides: 2, 1
- Glycerolipid metabolism: 2, 3
- Histidine metabolism: 2, 1
- Nitrogen metabolism: 2, 0
- Aromatic Compound degradation: 2, 0
- Membrane bioenergetics: 2, 5
- Folate biosynthesis: 2, 0
- Fatty Acid Metabolism: 2, 0
- Lipid Metabolism: 2, 2
- Mannitol Metabolism: 2, 1
- Vitamins and Cofactor Biosynthesis: 2, 1
- NAD Metabolism: 2, 2
- Biomass and maintenance functions: 2, 2
- Anaplerotic Reactions: 2, 3
- Aminosugar metabolism: 2, 1
- Central Metabolism: 1, 1
- Aromatic Compounds Degradation, B Ketoadipate pathway: 1, 0
- Benzoate degradation: 1, 1
- Alternate Carbon and Nitrogen source, Hydroxy proline metabolism: 1, 0
- Aminosugars metabolism: 1, 0
- Riboflavin metabolism: 1, 3
- Pyruvate Met: 1, 1
- Coenzymes and prosthetic groups: 1, 1
- Purine metabolism (De novo): 1, 1
- IMP Biosynthesis: 1, 1
- ARG transport: 1, 1
- Heavy Metal Tolerance: 1, 1
- Alternate Carbon and Nitrogen source, D Amino acids Metabolism: 1, 0
- Methionine Salvage: 1, 0
- Fatty acid activation: 1, 0
- Fatty Acid Degradation: 1, 0
- Beta oxidation of unsaturated fatty acids: 1, 0
- Transport, solvent extrusion: 1, 1
- Photosynthesis: 1, 1
- Teichoic acid biosynthesis: 1, 0
- Alternate Carbon, Ascorbate and Aldarate Metabolism: 1, 0
- Alternate Carbon and Nitrogen source, Amines and Polyamines Metabolism: 1, 0
- Putative Transporters: 1, 1
- Glutathione metabolism: 1, 0
- Cholesterol metabolism: 1, 1
- Sulfite metabolism: 1, 0
- Alternate Carbon: 1, 0
- Terpenoid backbone biosynthesis: 1, 0
- Cofactor and Prosthetic Group Biosynthesis, Terpenoid backbone biosynthesis: 1, 0
- Inositol phosphate metabolism: 1, 0
- Nicotinate and nicotinamide metabolism: 1, 1
- Other: 1, 0
- Gluconeogenesis: 1, 1
- TCA cycle: 1, 2
- Calvin cycle/Pentose phosphate pathway: 1, 1
- CoA Biosynthesis: 1, 1
- Translation: 1, 0
- PEP-dependent transporter: 1, 3
- MAL transport: 1, 0
- Phosphate and sulfur: 1, 1
- Tryptophan metabolism: 1, 1
- Channel-type facilitator: 1, 2
- Ubiquinone Biosynthesis: 1, 0

Biomass reaction Biomass reaction: 0.000223 10-Formyltetrahydrofolate + 0.513689 L-Alanine + 0.000223 S-Adenosyl-L-methionine + 0.295792 L-Arginine + 0.241055 L-Asparagine + 0.241055 L-Aspartate + 54.1248 ATP + 0.005205 Calcium + 0.005205 Chloride + 0.000576 Coenzyme A + 0.0001 Co2+ + 0.133508 CTP + 0.000709 Copper + 0.09158 L-Cysteine + 0.026166 DATP + 0.027017 DCTP + 0.027017 DGTP + 0.026166 DTTP + 0.000223 Flavin adenine dinucleotide oxidized + 0.006715 Fe2+ + 0.007808 Iron (Fe3+) + 0.26316 L-Glutamine + 0.26316 L-Glutamate + 0.612638 Glycine + 0.001 Glycerol teichoic acid n45 unlinked unsubstituted + 0.001 Glycerol teichoic acid n45 unlinked D ala substituted + 0.001 Glycerol teichoic acid n45 unlinked glucose substituted + 0.215096 GTP + 48.6015 H2O + 0.094738 L-Histidine + 0.290529 L-Isoleucine + 0.195193 Potassium + 0.450531 L-Leucine + 5e-05 Lipoteichoic acid n24 linked glucose substituted + 5e-05 Lipoteichoic acid n24 linked N acetyl D glucosamine + 5e-05 Lipoteichoic acid n24 linked D alanine substituted + 5e-05 Lipoteichoic acid n24 linked unsubstituted + 0.343161 L-Lysine + 0.153686 L-Methionine + 0.008675 Magnesium + 0.000223 5,10-Methylenetetrahydrofolate + 0.000691 Manganese + 0.0001 Menaquinol 8 + 0.001831 Nicotinamide adenine dinucleotide + 0.000447 Nicotinamide adenine dinucleotide phosphate + 0.01 Peptidoglycan subunit of Bacillus subtilis + 0.185265 L-Phenylalanine + 0.221055 L-Proline + 0.000223 Pyridoxal 5'-phosphate + 0.000223 Riboflavin C17H20N4O6 + 0.215792 L-Serine + 0.004338 Sulfate + 0.000223 5,6,7,8-Tetrahydrofolate + 0.000223 Thiamine diphosphate + 0.253687 L-Threonine + 0.056843 L-Tryptophan + 0.137896 L-Tyrosine + 0.144104 UTP + 0.423162 L-Valine + 0.000341 Zinc => 53.95 ADP + 53.95 H+ + 53.9457 Phosphate + 0.773903 Diphosphate